Biosynthesis of unsaturated fatty acids in Listeria monocytogenes Finland 1998
Subsystem of Path2Models BMID000000142673, a genome-scale metabolic model of Listeria monocytogenes Finland 1998. It holds 5 reactions and 7 genes.
The model assigns no subsystems; reactions are grouped by the KEGG pathway of their KEGG reaction, so a group may be only a fragment of its pathway. Arrows are two-way because the pipeline did not curate directions.

- H(+) + NADH(2-) + (2E)-Octadecenoyl-[acp] <-> Octadecanoyl-[acyl-carrier protein] + NAD(+) in the intracellular. R07765 (EC 1.3.1.93), encoded by LMLG_2712 or LMLG_1658.
- H2O + (2E)-Octadecenoyl-[acp] <-> 3-Hydroxyoctadecanoyl-[acp] in the intracellular. R07764 (EC 4.2.1.134), encoded by LMLG_1877.
- H(+) + 3-Oxostearoyl-[acp] + NADPH <-> 3-Hydroxyoctadecanoyl-[acp] + NADP(+) in the intracellular. R07763 (EC 1.1.1.100), encoded by LMLG_1731 or LMLG_2050 or LMLG_3025.
- H(+) + 3-oxooctadecanoyl-CoA(4-) + NADPH <-> 3-hydroxyoctadecanoyl-CoA(4-) + NADP(+) in the intracellular. R07759 (EC 1.1.1.-, 1.1.1.211, 1.1.1.330), encoded by LMLG_1731 or LMLG_2050 or LMLG_3025.
- CO(2) + 3-Oxostearoyl-[acp] + holo-[acyl-carrier protein] <-> carboxyacetyl-[acyl-carrier protein] + palmitoyl-[acyl-carrier protein] in the intracellular. R07762 (EC 2.3.1.179, 2.3.1.199, 2.3.1.41), encoded by LMLG_0856.